Cardiolipin Biosynthesis CL(16:0/17:0/i-18:0/i-24:0) (SMP0664459)

Organism: Rattus norvegicus
Category: Metabolite Pathway / Metabolic
Propagated by homology from SMP0223949

Description:
Cardiolipin (CL) is an important component of the inner mitochondrial membrane where it constitutes about 20% of the total lipid composition. It is essential for the optimal function of numerous enzymes that are involved in mitochondrial energy metabolism (Wikipedia). Cardiolipin biosynthesis occurs mainly in the mitochondria, but there also exists an alternative synthesis route for CDP-diacylglycerol that takes place in the endoplasmic reticulum. This second route may supplement this pathway. All membrane-localized enzymes are coloured dark green in the image. First, dihydroxyacetone phosphate (or glycerone phosphate) from glycolysis is used by the cytosolic enzyme glycerol-3-phosphate dehydrogenase [NAD(+)] to synthesize sn-glycerol 3-phosphate. Second, the mitochondrial outer membrane enzyme glycerol-3-phosphate acyltransferase esterifies an acyl-group to the sn-1 position of sn-glycerol 3-phosphate to form 1-acyl-sn-glycerol 3-phosphate (lysophosphatidic acid or LPA). Third, the enzyme 1-acyl-sn-glycerol-3-phosphate acyltransferase converts LPA into phosphatidic acid (PA or 1,2-diacyl-sn-glycerol 3-phosphate) by esterifying an acyl-group to the sn-2 position of the glycerol backbone. PA is then transferred to the inner mitochondrial membrane to continue cardiolipin synthesis. Fourth, magnesium-dependent phosphatidate cytidylyltransferase catalyzes the conversion of PA into CDP-diacylglycerol. Fifth, CDP-diacylglycerol--glycerol-3-phosphate 3-phosphatidyltransferase synthesizes phosphatidylglycerophosphate (PGP). Sixth, phosphatidylglycerophosphatase and protein-tyrosine phosphatase dephosphorylates PGP to form phosphatidylglycerol (PG). Last, cardiolipin synthase catalyzes the synthesis of cardiolipin by transferring a phosphatidyl group from a second CDP-diacylglycerol to PG. It requires a divalent metal cation cofactor.

References:
PMID 15057822, PMID 22673903, PMID 15489334, PMID 15632090